One subsystem of AGORA2 Acinetobacter baumannii OIFC047, a genome-scale metabolic model of Acinetobacter baumannii OIFC047, version 2.01: 7 reactions and 9 genes.

- Acetyl-CoA + L-glutamate => N-acetyl-L-glutamate(2-) + CoA + H+ in the cytosol. N-acetylglutamate synthase (EC 2.3.1.1), encoded by 903933.3.3438_1.peg or 903933.3.408_1.peg or 903933.3.966_19_1.peg or 903933.3.966_19_1.peg.
- N(2)-acetyl-L-ornithine + H2O <=> Acetate + Ornithine in the cytosol. Acetylornithine deacetylase, reversible (EC 3.5.1.14, 3.5.1.16), encoded by 903933.3.1218_10.peg or 903933.3.22_10.peg or 903933.3.3012.peg or 903933.3.3256_14.peg.
- Carbamoyl phosphate + Ornithine <=> L-citrulline + H+ + phosphate in the cytosol. ornithine carbamoyltransferase (EC 2.1.3.3), encoded by 903933.3.2962_21.peg.
- H+ + Ornithine => CO2 + Putrescine in the cytosol. Ornithine Decarboxylase (EC 4.1.1.17), no gene assigned.
- S-Adenosylmethioninamine + Putrescine => 5-Methylthioadenosine + H+ + Spermidine in the cytosol. Spermidine Synthase (EC 2.5.1.16), no gene assigned.
- 2-acetamido-5-oxopentanoate + NADP+ + phosphate <=> N-acetyl-L-gamma-glutamyl phosphate(3-) + H+ + NADPH in the cytosol. N-acetyl-g-glutamyl-phosphate reductase (EC 1.2.1.38), encoded by 903933.3.317.peg.
- L-Glutamate 5-semialdehyde => 1-Pyrroline-5-carboxylate + H2O + H+ in the cytosol. L-Glutamate 5-Semialdehyde Dehydratase (Spontaneous), no gene assigned.

Subsystem: Urea cycle